One subsystem of AGORA2 Staphylococcus aureus M0035, a genome-scale metabolic model of Staphylococcus aureus M0035, version 2.01: 19 reactions and 21 genes.

1. Methyltransferase, EC 2.1.1.-
   5 Methyltetrahydropteroyltri L glutamate + S-Adenosyl-L-homocysteine + H+ <=> S-Adenosyl-L-methionine + Tetrahydropteroyltri L glutamate  (cytosol)
   Genes: SWG_RS16855

2. S-adenosylhomocysteine nucleosidase reversible, EC 3.2.2.9
   S-Adenosyl-L-homocysteine + H2O <=> Adenine + S-Ribosyl-L-homocysteine  (cytosol)
   Genes: SWG_RS09675 and SWG_RS09675

3. S-ribosylhomocysteine cleavage enzyme, EC 4.4.1.21
   S-Ribosyl-L-homocysteine => 4,5-dihydroxy-2,3-pentanedione + L-homocysteine  (cytosol)
   Genes: SWG_RS12365

4. Cystathionine Beta-Synthase, EC 4.2.1.22
   L-homocysteine + L-serine => L-cystathionine + H2O  (cytosol)
   Genes: 1157006.3.2630_8.peg or 1157006.3.2686_5.peg

5. Cystathionine G-Lyase, EC 4.4.1.1
   L-cystathionine + H2O => 2-Oxobutanoate + L-cysteine + Ammonium  (cytosol)
   Genes: SWG_RS17240

6. O-succinylhomoserine lyase (elimination), reversible, EC 4.2.99.9
   H2O + O-Succinyl-L-homoserine <=> 2-Oxobutanoate + H+ + Ammonium + Succinate  (cytosol)
   Genes: SWG_RS16870

7. O-succinylhomoserine lyase reversible, EC 4.2.99.9
   L-cysteine + O-Succinyl-L-homoserine <=> L-cystathionine + H+ + Succinate  (cytosol)
   Genes: SWG_RS16870

8. cystathionine b-lyase, EC 4.4.1.8
   L-cystathionine + H2O => L-homocysteine + Ammonium + Pyruvate  (cytosol)
   Genes: 1157006.3.2555_18.peg

9. Methionine Synthase, EC 2.1.1.13
   5-Methyltetrahydrofolate + L-homocysteine => H+ + L-methionine + 5,6,7,8-Tetrahydrofolate  (cytosol)

10. Methionine Adenosyltransferase, EC 2.5.1.6
   ATP + H2O + L-methionine => S-Adenosyl-L-methionine + phosphate + Diphosphate  (cytosol)
   Genes: SWG_RS10580

11. L-methionine-S-oxide reductase, reversible, EC 1.8.4.13, 1.8.4.14
   L-Methionine Sulfoxide + Reduced thioredoxin <=> H2O + L-methionine + Oxidized thioredoxin  (cytosol)
   Genes: SWG_RS08530 or SWG_RS14935

12. cysteine synthase (Thiosulfate), EC 2.5.1.47
   O-Acetyl-L-serine + Reduced thioredoxin + thiosulfate(2-) <=> Acetate + L-cysteine + H+ + Sulfite + Oxidized thioredoxin  (cytosol)
   Genes: SWG_RS17520 or SWG_RS15685

13. Cysteine Desulfhydrase, EC 4.4.1.1
   L-cysteine + H2O => Hydrogen sulfide + Ammonium + Pyruvate  (cytosol)
   Genes: SWG_RS17240 or SWG_RS16865

14. cysteine synthase, EC 2.5.1.47
   O-Acetyl-L-serine + Hydrogen sulfide => Acetate + L-cysteine + H+  (cytosol)
   Genes: 1157006.3.2630_8.peg or 1157006.3.2686_5.peg

15. O-Acetyl-L-homoserine succinate-lyase (adding cysteine), EC 2.5.1.48
   O-Acetyl-L-homoserine + L-cysteine => Acetate + L-cystathionine + H+  (cytosol)
   Genes: 1157006.3.2556.peg

16. 5 methyltetrahydropteroyltriglutamate homocysteine S methyltransferase, EC 2.1.1.14
   5 Methyltetrahydropteroyltri L glutamate + L-homocysteine => L-methionine + Tetrahydropteroyltri L glutamate  (cytosol)
   Genes: 1157006.3.2553_18.peg

17. homoserine O-trans-acetylase, EC 2.3.1.31
   Acetyl-CoA + L-homoserine <=> O-Acetyl-L-homoserine + CoA  (cytosol)
   Genes: 1157006.3.2223.peg

18. Serine acetyltransferase (EC 2.3.1.30)
   Acetyl-CoA + L-serine => O-Acetyl-L-serine + CoA  (cytosol)
   Genes: 1157006.3.19_1.peg or 1157006.3.861_3.peg

19. L-Serine Ammonia-Lyase Ec:4.3.1.17
   L-serine => Ammonium + Pyruvate  (cytosol)
   Genes: SWG_RS14295 and SWG_RS14290

Subsystem: Methionine and cysteine metabolism